One subsystem of AGORA2 Streptococcus pneumoniae GA05248, a genome-scale metabolic model of Streptococcus pneumoniae GA05248, version 2.01: 3 reactions and 4 genes.

reaction | equation | compartment | EC | gene rule | PMID
2-Oxobutanoate formate lyase | 2-Oxobutanoate + CoA => Formate + Propanoyl-CoA | cytosol | 2.3.1.54 | CN49_RS04395 or CN49_RS05240 | -
Phosphate acetyltransferase | phosphate + Propanoyl-CoA => CoA + Propanoyl phosphate | cytosol | 2.3.1.8 | CN49_RS07360 | -
Propionate kinase | ADP + Propanoyl phosphate <=> ATP + Propionate | cytosol | 2.7.2.1 | CN49_RS13095 | -

Genes: CN49_RS04395, CN49_RS05240, CN49_RS13095, CN49_RS07360

Subsystem: Propanoate metabolism